Cardiolipin Biosynthesis CL(a-13:0/a-25:0/a-17:0/i-19:0) (SMP0045001, PW045905)

Organism: Homo sapiens
Category: Disease

Description:
Cardiolipin (CL) is an important component of the inner mitochondrial membrane where it constitutes about 20% of the total lipid composition. It is essential for the optimal function of numerous enzymes that are involved in mitochondrial energy metabolism. (Wikipedia) Cardiolipin biosynthesis occurs mainly in the mitochondria, but there also exists an alternative synthesis route for CDP-diacylglycerol that takes place in the endoplasmic reticulum. This second route may supplement this pathway. All membrane-localized enzymes are coloured dark green in the image. First, dihydroxyacetone phosphate (or glycerone phosphate) from glycolysis is used by the cytosolic enzyme glycerol-3-phosphate dehydrogenase [NAD(+)] to synthesize sn-glycerol 3-phosphate. Second, the mitochondrial outer membrane enzyme glycerol-3-phosphate acyltransferase esterifies an acyl-group to the sn-1 position of sn-glycerol 3-phosphate to form 1-acyl-sn-glycerol 3-phosphate (lysophosphatidic acid or LPA). Third, the enzyme 1-acyl-sn-glycerol-3-phosphate acyltransferase converts LPA into phosphatidic acid (PA or 1,2-diacyl-sn-glycerol 3-phosphate) by esterifying an acyl-group to the sn-2 position of the glycerol backbone. PA is then transferred to the inner mitochondrial membrane to continue cardiolipin synthesis. Fourth, magnesium-dependent phosphatidate cytidylyltransferase catalyzes the conversion of PA into CDP-diacylglycerol. Fifth, CDP-diacylglycerol--glycerol-3-phosphate 3-phosphatidyltransferase synthesizes phosphatidylglycerophosphate (PGP). Sixth, phosphatidylglycerophosphatase and protein-tyrosine phosphatase dephosphorylates PGP to form phosphatidylglycerol (PG). Last, cardiolipin synthase catalyzes the synthesis of cardiolipin by transferring a phosphatidyl group from a second CDP-diacylglycerol to PG. It requires a divalent metal cation cofactor. Newly synthesized cardiolipins undergo remodeling, a process carried out by the enzyme tafazzin. A mutated tafazzin gene disrupts this post-synthetic remodeling and causes Barth syndrome (BTHS), an X-linked human disease (PMID: 16973164). BTHS patients seem to lack acyl specificity and consequently, many potential cardiolipin species can exist (PMID: 16226238).

Proteins:
Phosphatidate cytidylyltransferase 2 (CDS2, O95674); Cardiolipin synthase (CRLS1, Q9UJA2); CDP-diacylglycerol--glycerol-3-phosphate 3-phosphatidyltransferase, mitochondrial (PGS1, Q32NB8); Glycerol-3-phosphate acyltransferase 1, mitochondrial (GPAM, Q9HCL2); Glycerol-3-phosphate dehydrogenase [NAD(+)], cytoplasmic (GPD1, P21695); Phosphatidylglycerophosphatase and protein-tyrosine phosphatase 1 (PTPMT1, Q8WUK0); 1-acyl-sn-glycerol-3-phosphate acyltransferase epsilon (AGPAT5, Q9NUQ2)

Metabolites:
Anteisopentacosanoyl-CoA; Anteisotridecanoyl-CoA; CDP-DG(a-13:0/a-25:0); CDP-DG(a-17:0/i-19:0); CL(a-13:0/a-25:0/a-17:0/i-19:0); Coenzyme A; Cytidine monophosphate; Cytidine triphosphate; Dihydroxyacetone phosphate; Glycerol 3-phosphate; Hydrogen Ion; LPA(a-13:0/0:0); NAD; NADH; PA(a-13:0/a-25:0); PG(a-13:0/a-25:0); PGP(a-13:0/a-25:0); Phosphate; Pyrophosphate; Water

Reactions:
1. NADH + Dihydroxyacetone phosphate + Hydrogen Ion => NAD + Glycerol 3-phosphate; enzyme: Glycerol-3-phosphate dehydrogenase [NAD(+)], cytoplasmic (GPD1)
2. Anteisotridecanoyl-CoA + Glycerol 3-phosphate => Coenzyme A + LPA(a-13:0/0:0); enzyme: Glycerol-3-phosphate acyltransferase 1, mitochondrial (GPAM)
3. Anteisopentacosanoyl-CoA + LPA(a-13:0/0:0) => Coenzyme A + PA(a-13:0/a-25:0); enzyme: 1-acyl-sn-glycerol-3-phosphate acyltransferase epsilon (AGPAT5)
4. Cytidine triphosphate + PA(a-13:0/a-25:0) => CDP-DG(a-13:0/a-25:0) + Pyrophosphate; enzyme: Phosphatidate cytidylyltransferase 2 (CDS2); EC 2.7.7.41
5. CDP-DG(a-13:0/a-25:0) + Glycerol 3-phosphate => PGP(a-13:0/a-25:0) + Cytidine monophosphate; enzyme: CDP-diacylglycerol--glycerol-3-phosphate 3-phosphatidyltransferase, mitochondrial (PGS1); EC 2.7.8.5
6. PGP(a-13:0/a-25:0) + Water => PG(a-13:0/a-25:0) + Phosphate; enzyme: Phosphatidylglycerophosphatase and protein-tyrosine phosphatase 1 (PTPMT1)
7. PG(a-13:0/a-25:0) + CDP-DG(a-17:0/i-19:0) => Cytidine monophosphate + CL(a-13:0/a-25:0/a-17:0/i-19:0); enzyme: Cardiolipin synthase (CRLS1)

Linked pathways:
Glycolysis via Dihydroxyacetone phosphate

References:
PMID 16678169, PMID 21173190, PMID 22409430, PMID 18238778, PMID 16460752, PMID 24549054, PMID 7772607, PMID 14702039, PMID 17974005